997879.7 (emmamglass/PATHGENN): Fatty acid biosynthesis
Organism: Bacteroides fragilis CL03T12C07
43 reactions and 22 genes.
The model file names no subsystems; reactions are grouped by the subsystem or pathway that their identifiers have in BiGG, VMH, KEGG or MetaCyc, so a group may be only a fragment of its pathway.
Gene identifiers with a prefix, such as bfs:BF9343_1336, appear to be sequence matches in KEGG and can belong to other species.

- Myristoyl-ACP + NAD <=> (2E)-Tetradecenoyl-[acp] + NADH + 2 H+ in the cytosol. C-acyltransferase(decarboxylating, oxoacyl- and enoyl-reducing) (EC 1.3.1.9, 2.3.1.86), encoded by bfs:BF9343_1336 or bfr:BF0972.
- NADP + Myristoyl-ACP <=> NADPH + 2 H+ + (2E)-Tetradecenoyl-[acp] in the cytosol. C-acyltransferase(decarboxylating, oxoacyl- and enoyl-reducing and (EC 1.3.1.10, 2.3.1.85), encoded by bfr:BF0972.
- HMA <=> H2O + (2E)-Tetradecenoyl-[acp] in the cytosol. Fatty-Acid Synthase (EC 2.3.1.85, 2.3.1.86, 4.2.1.59), encoded by bfr:BF0906.
- Palmitate + ATP + CoA => Palmitoyl-CoA + PPi + AMP + H+ in the cytosol. Acyl-Coenzyme A Ligase (EC 6.2.1.3), encoded by bgm:CAL15_20670 or cdy:F3K33_18190 or bfs:BF9343_2114 or bfr:BF0373 or bfr:BF1821 or bfr:BF3857 or bli:BL01325.
- R-3-hydroxypalmitoyl-acyl-carrierprotein- + NADP + 2 H+ <=> 3-oxohexadecanoyl-acp + NADPH in the cytosol. (3R)-3-Hydroxypalmitoyl-[acyl-carrier-protein]:NADP+ oxidoreductase (EC 1.1.1.100, 2.3.1.85, 2.3.1.86), encoded by psor:RSJ16_11245 or dwd:DSCW_59060 or spoa:EQM13_17665 or erb:A4V01_17360 or ppy:PPE_04871 or fli:Fleli_3714 or bfr:BF4118.
- Myristoyl-ACP + Malonyl-acyl-carrierprotein- <=> CO2 + 3-oxohexadecanoyl-acp + ACP in the cytosol. 3-oxoacyl-[acyl-carrier-protein] synthase (EC 2.3.1.179, 2.3.1.180, 2.3.1.41), encoded by bfs:BF9343_0176.
- H2O + Octanoyl-ACP <=> octanoate + H+ + ACP in the cytosol. Fatty-Acyl-Acp Hydrolase (N-C8:0) (EC 3.1.2.-, 3.1.2.14), encoded by bfs:BF9343_3455.
- H2O + Decanoyl-ACP <=> Decanoate + H+ + ACP in the cytosol. Fatty-Acyl-Acp Hydrolase (N-C10:0) (EC 3.1.2.-, 3.1.2.14), encoded by bfs:BF9343_3455.
- H2O + Dodecanoyl-ACP <=> ddca + H+ + ACP in the cytosol. 3.1.2.21-RXN (EC 3.1.2.14), encoded by bfs:BF9343_3455.
- Malonyl-CoA + H+ + ACP <=> Malonyl-acyl-carrierprotein- + CoA in the cytosol. FabD (EC 2.3.1.39, 2.3.1.85, 2.3.1.86), encoded by bfr:BF2258.
- Butyryl-ACP + Malonyl-acyl-carrierprotein- <=> CO2 + 3-Oxohexanoyl-[acp] + ACP in the cytosol. 3-oxo-hexanoyl-[acyl-carrier protein] synthase (EC 2.3.1.179, 2.3.1.180, 2.3.1.41), encoded by bfs:BF9343_0176.
- D-3-Hydroxyhexanoyl-[acp] + NADP <=> 3-Oxohexanoyl-[acp] + NADPH in the cytosol. 3-Hydroxyhexanoyl-[Acyl-Carrier Protein] Reductase (EC 1.1.1.100, 2.3.1.85, 2.3.1.86), encoded by psor:RSJ16_11245 or dwd:DSCW_59060 or spoa:EQM13_17665 or erb:A4V01_17360 or ppy:PPE_04871 or fli:Fleli_3714 or bfr:BF4118.
- Octanoyl-ACP + Malonyl-acyl-carrierprotein- <=> CO2 + 3-oxodecanoyl-acp + ACP in the cytosol. 3-oxo-decanoyl-[acyl-carrier protein] synthase (EC 2.3.1.179, 2.3.1.180, 2.3.1.41), encoded by bfs:BF9343_0176.
- (R)-3-Hydroxydecanoyl-[acyl-carrier protein] + NADP <=> 3-oxodecanoyl-acp + NADPH + H+ in the cytosol. (3R)-3-Hydroxydecanoyl-[acyl-carrier-protein]:NADP+ oxidoreductase (EC 1.1.1.100, 2.3.1.85, 2.3.1.86), encoded by psor:RSJ16_11245 or dwd:DSCW_59060 or spoa:EQM13_17665 or erb:A4V01_17360 or ppy:PPE_04871 or fli:Fleli_3714 or bfr:BF4118.
- Dodecanoyl-ACP + Malonyl-acyl-carrierprotein- <=> CO2 + 3-oxotetradecanoyl-acp + ACP in the cytosol. Beta-Ketoacyl-Acp Synthetase (EC 2.3.1.179, 2.3.1.180, 2.3.1.41), encoded by bfs:BF9343_0176.
- NADP + HMA <=> 3-oxotetradecanoyl-acp + NADPH in the cytosol. 3-Oxo-Meristoyl-[Acyl-Carrier Protein] Reductase (EC 1.1.1.100, 2.3.1.85, 2.3.1.86), encoded by psor:RSJ16_11245 or dwd:DSCW_59060 or spoa:EQM13_17665 or erb:A4V01_17360 or ppy:PPE_04871 or fli:Fleli_3714 or bfr:BF4118.
- H+ + Hexanoyl-ACP + Malonyl-acyl-carrierprotein- <=> CO2 + 3-oxooctanoyl-acp + ACP in the cytosol. 3-oxo-octanoyl-[acyl-carrier protein] synthase (EC 2.3.1.179, 2.3.1.180, 2.3.1.41), encoded by bfs:BF9343_0176.
- (R)-3-Hydroxyoctanoyl-[acyl-carrier protein] + NADP <=> 3-oxooctanoyl-acp + NADPH + H+ in the cytosol. (3R)-3-Hydroxyoctanoyl-[acyl-carrier-protein]:NADP+ oxidoreductase (EC 1.1.1.100, 2.3.1.85, 2.3.1.86), encoded by psor:RSJ16_11245 or dwd:DSCW_59060 or spoa:EQM13_17665 or erb:A4V01_17360 or ppy:PPE_04871 or fli:Fleli_3714 or bfr:BF4118.
- Acetyl-ACP + Malonyl-acyl-carrierprotein- <=> CO2 + Acetoacetyl-ACP + ACP in the cytosol. Acetoacetyl-[Acyl-Carrier Protein] Synthase (EC 2.3.1.179, 2.3.1.180, 2.3.1.41), encoded by bfs:BF9343_0176.
- (R)-3-Hydroxybutanoyl-[acyl-carrier protein] + NADP <=> Acetoacetyl-ACP + NADPH in the cytosol. (3R)-3-Hydroxybutanoyl-[acyl-carrier protein]:NADP+ oxidoreductase (EC 1.1.1.100, 2.3.1.85, 2.3.1.86), encoded by psor:RSJ16_11245 or dwd:DSCW_59060 or spoa:EQM13_17665 or erb:A4V01_17360 or ppy:PPE_04871 or fli:Fleli_3714 or bfr:BF4118.
- Decanoyl-ACP + Malonyl-acyl-carrierprotein- <=> CO2 + 3-oxododecanoyl-acp + ACP in the cytosol. 3-oxo-dodecanoyl-[acyl-carrier protein] synthase (EC 2.3.1.179, 2.3.1.180, 2.3.1.41), encoded by bfs:BF9343_0176.
- D-3-Hydroxydodecanoyl-[acp] + NADP <=> 3-oxododecanoyl-acp + NADPH in the cytosol. 3-Oxo-Dodecanoyl-[Acyl-Carrier Protein] Reductase (EC 1.1.1.100, 2.3.1.85, 2.3.1.86), encoded by psor:RSJ16_11245 or dwd:DSCW_59060 or spoa:EQM13_17665 or erb:A4V01_17360 or ppy:PPE_04871 or fli:Fleli_3714 or bfr:BF4118.
- H+ + hexadecanoyl-acp + Malonyl-acyl-carrierprotein- <=> 3-Oxostearoyl-[acp] + CO2 + ACP in the cytosol. 3-Oxoacyl-[Acyl-Carrier-Protein] Synthase Homolog (EC 2.3.1.-, 2.3.1.179, 2.3.1.41), encoded by bfs:BF9343_0176.
- Acetyl-CoA + ACP <=> CoA + Acetyl-ACP in the cytosol. acetyl-CoA:[acyl-carrier-protein] S-acetyltransferase (EC 2.3.1.179, 2.3.1.180, 2.3.1.38), no gene assigned.
- ATP + Acetyl-CoA + H2CO3 => ADP + Phosphate + H+ + Malonyl-CoA in the cytosol. ACCOACr (EC 6.4.1.2), encoded by bfr:BF3529 or bfs:BF9343_1544.
- (R)-3-Hydroxyoctanoyl-[acyl-carrier protein] <=> H2O + (2E)-Octenoyl-[acp] in the cytosol. Fatty-Acid Synthase (EC 2.3.1.85, 2.3.1.86, 4.2.1.58), encoded by bfr:BF0906.
- Octanoyl-ACP + NAD <=> (2E)-Octenoyl-[acp] + NADH + H+ in the cytosol. Trans Oct-2-Enoyl-[Acp] Reductase (EC 1.3.1.9, 2.3.1.86), encoded by bfs:BF9343_1336 or bfr:BF0972.
- NADPH + H+ + (2E)-Octenoyl-[acp] <=> NADP + Octanoyl-ACP in the cytosol. Enoyl-[Acyl-Carrier-Protein] Reductase (Nadph) (N-C8:0) (EC 1.3.1.10, 1.3.1.39, 2.3.1.85), encoded by bfr:BF0972.
- D-3-Hydroxyhexanoyl-[acp] <=> H2O + (2E)-Hexenoyl-[acp] in the cytosol. Fatty-Acid Synthase (EC 2.3.1.85, 2.3.1.86, 4.2.1.58), encoded by bfr:BF0906.
- Hexanoyl-ACP + NAD <=> (2E)-Hexenoyl-[acp] + NADH + H+ in the cytosol. Trans Hex-2-Enoyl-[Acp]-Reductase (EC 1.3.1.9, 2.3.1.86), encoded by bfs:BF9343_1336 or bfr:BF0972.
- NADPH + H+ + (2E)-Hexenoyl-[acp] <=> NADP + Hexanoyl-ACP in the cytosol. Enoyl-[Acyl-Carrier-Protein] Reductase (Nadph) (N-C6:0) (EC 1.3.1.10, 1.3.1.39, 2.3.1.85), encoded by bfr:BF0972.
- (R)-3-Hydroxydecanoyl-[acyl-carrier protein] <=> H2O + H+ + (2E)-Decenoyl-[acp] in the cytosol. Fatty-Acid Synthase (EC 2.3.1.85, 2.3.1.86, 4.2.1.58), encoded by bfr:BF0906.
- Decanoyl-ACP + NAD <=> (2E)-Decenoyl-[acp] + NADH + 2 H+ in the cytosol. 2enoyl-acp reductase (c10:0) (EC 1.3.1.9, 2.3.1.86), encoded by bfs:BF9343_1336 or bfr:BF0972.
- NADPH + 2 H+ + (2E)-Decenoyl-[acp] <=> NADP + Decanoyl-ACP in the cytosol. Enoyl-[Acyl-Carrier-Protein] Reductase (Nadph) (N-C10:0) (EC 1.3.1.10, 2.3.1.85), encoded by bfr:BF0972.
- (R)-3-Hydroxybutanoyl-[acyl-carrier protein] <=> H2O + But-2-enoyl-[acyl-carrier protein] in the cytosol. Crotonoyl-[Acyl-Carrier-Protein] Hydratase (EC 4.2.1.58), encoded by bfr:BF0906.
- Butyryl-ACP + NAD <=> But-2-enoyl-[acyl-carrier protein] + NADH + 2 H+ in the cytosol. 2enoyl-acp reductase (c4:0) (EC 1.3.1.9, 2.3.1.86), encoded by bfs:BF9343_1336 or bfr:BF0972.
- NADPH + 2 H+ + But-2-enoyl-[acyl-carrier protein] <=> NADP + Butyryl-ACP in the cytosol. Enoyl-[Acyl-Carrier-Protein] Reductase (Nadph) (N-C4:0) (EC 1.3.1.10), encoded by bfr:BF0972.
- D-3-Hydroxydodecanoyl-[acp] <=> H2O + (2E)-Dodecenoyl-[acp] in the cytosol. Fatty-Acid Synthase (EC 2.3.1.85, 2.3.1.86, 4.2.1.58), encoded by bfr:BF0906.
- Dodecanoyl-ACP + NAD <=> (2E)-Dodecenoyl-[acp] + NADH + 2 H+ in the cytosol. Trans Dodec-2-Enoyl-[Acp] Reductase (EC 1.3.1.9, 2.3.1.86), encoded by bfs:BF9343_1336 or bfr:BF0972.
- NADPH + 2 H+ + (2E)-Dodecenoyl-[acp] <=> NADP + Dodecanoyl-ACP in the cytosol. Enoyl-[Acyl-Carrier-Protein] Reductase (Nadph) (N-C12:0) (EC 1.3.1.10, 1.3.1.39, 2.3.1.85), encoded by bfr:BF0972.
- 2 H+ + R-3-hydroxypalmitoyl-acyl-carrierprotein- <=> H2O + (2E)-Hexadecenoyl-[acp] in the cytosol. Fatty-Acid Synthase (EC 2.3.1.85, 2.3.1.86, 4.2.1.61), encoded by bfr:BF0906.
- hexadecanoyl-acp + NAD <=> (2E)-Hexadecenoyl-[acp] + NADH + H+ in the cytosol. 2enoyl-acp reductase (c16:0) (EC 1.3.1.9, 2.3.1.86), encoded by bfs:BF9343_1336 or bfr:BF0972.
- NADPH + H+ + (2E)-Hexadecenoyl-[acp] <=> NADP + hexadecanoyl-acp in the cytosol. Hexadecanoyl-[Acyl-Carrier Protein:Malonyl-Coa (EC 1.3.1.10, 2.3.1.85), encoded by bfr:BF0972.